KBase model GCF_001685435.2, a genome-scale metabolic model of Salimicrobium jeotgali: subsystems with one or two reactions
The model file names no subsystems; reactions are grouped by the subsystem or pathway that their identifiers have in BiGG, VMH, KEGG or MetaCyc, so a group may be only a fragment of its pathway.

Benzoate degradation
1. (S)-3-Hydroxybutanoyl-CoA:NADP+ oxidoreductase (rxn01452_c0), EC 1.1.1.157
   NADP + (S)-3-Hydroxybutyryl-CoA <=> NADPH + H+ + Acetoacetyl-CoA  (cytosol)
   Genes: AAV35_RS11695 and AAV35_RS02170
2. 4-Carboxymuconolactone carboxy-lyase (rxn02483_c0), EC 4.1.1.44
   H+ + 4-Carboxymuconolactone => CO2 + 3-oxoadipate-enol-lactone  (cytosol)
   Genes: AAV35_RS02845

glycerol-3-phosphate to cytochrome bo oxidase electron transfer
1. sn-glycerol 3-phosphate:ubiquinone-8 oxidoreductase (rxn08556_c0), EC 1.1.5.3, 1.1.99.5
   Glycerol-3-phosphate + Ubiquinone-8 => Glycerone-phosphate + Ubiquinol-8  (cytosol)
   Genes: AAV35_RS03430
2. anaerobic glycerol-3-phosphate dehydrogenase (rxn08558_c0), EC 1.1.5.3, 1.1.99.5
   Glycerol-3-phosphate + 2-Demethylmenaquinone 8 => Glycerone-phosphate + 2-Demethylmenaquinol 8  (cytosol)
   Genes: AAV35_RS03430

Alternate Carbon Metabolism
1. Lactose galactohydrolase (rxn00816_c0), EC 3.2.1.108, 3.2.1.23
   H2O + LACT <=> D-Glucose + Galactose  (cytosol)
   Genes: AAV35_RS12755
2. D-Mannitol-1-phosphate:NAD+ 5-oxidoreductase (rxn00546_c0), EC 1.1.1.17
   NAD + D-mannitol-1-phosphate <=> NADH + H+ + D-fructose-6-phosphate  (cytosol)
   Genes: AAV35_RS02985

(aminomethyl)phosphonate degradation
1. diphosphate phosphohydrolase (rxn00001_c0), EC 3.6.1.1
   H2O + PPi => 2 Phosphate + H+  (cytosol)
   Genes: AAV35_RS07990

Tryptophan metabolism
1. 3-Hydroxy-L-kynurenine hydrolase (rxn01930_c0), EC 3.7.1.3
   H2O + 3-Hydroxy-L-kynurenine => L-Alanine + H+ + 3-Hydroxyanthranilate  (cytosol)
   Genes: AAV35_RS08800
2. N-Formyl-L-kynurenine amidohydrolase (rxn01437_c0), EC 3.5.1.9
   H2O + N-Formylkynurenine <=> Formate + H+ + L-Kynurenine  (cytosol)
   Genes: AAV35_RS08795

Cysteine Metabolism
1. O3-acetyl-L-serine:thiosulfate 2-amino-2-carboxyethyltransferase (reducing, L-cysteine-forming) (rxn05733_c0), EC 2.5.1.47, 2.5.1.49
   H2S2O3 + O-Acetyl-L-serine + trdrd => Acetate + H+ + Sulfite + L-Cysteine + trdox  (cytosol)
   Genes: AAV35_RS13455 and AAV35_RS01690

Taurine and hypotaurine metabolism
1. ATP:acetate phosphotransferase (rxn00225_c0), EC 2.7.2.1, 2.7.2.15
   ATP + Acetate <=> ADP + Acetylphosphate  (cytosol)
   Genes: AAV35_RS04630
2. acetyl-CoA:phosphate acetyltransferase (rxn00173_c0), EC 2.3.1.8
   Phosphate + Acetyl-CoA <=> CoA + Acetylphosphate  (cytosol)
   Genes: AAV35_RS05865 and AAV35_RS02110

Amino acids and related molecules
1. D-O-Phosphoserine phosphohydrolase (rxn02046_c0), EC 3.1.3.3
   H2O + D-O-Phosphoserine => Phosphate + D-Serine  (cytosol)
   Genes: AAV35_RS11845

spermine and spermidine degradation I
1. Spermidine acetyltransferase (rxn09264_c0), EC 2.3.1.57
   Acetyl-CoA + Spermidine => CoA + H+ + N1-Acetylspermidine  (cytosol)
   Genes: AAV35_RS01005

Transport, Vacuolar
1. H2Ot5 (rxn05319_c0)
   H2O [cytosol] => H2O [extracellular space]
2. GLUt2 (rxn05297_c0)
   L-Glutamate [extracellular space] + H+ [extracellular space] <=> L-Glutamate [cytosol] + H+ [cytosol]
   Genes: AAV35_RS11010

Inositol phosphate metabolism
1. 1D-myo-Inositol 1-phosphate phosphohydrolase (rxn00881_c0), EC 3.1.3.25
   H2O + Inositol 1-phosphate => Phosphate + L-Inositol  (cytosol)
   Genes: AAV35_RS07725
2. 1D-myo-Inositol 4-phosphate phosphohydrolase (rxn00882_c0), EC 3.1.3.25
   H2O + Inositol 4-phosphate => Phosphate + L-Inositol  (cytosol)
   Genes: AAV35_RS07725

Purine and Pyrimidine Biosynthesis
1. dihydroorotic acid (menaquinone-8) (rxn08336_c0), EC 1.3.3.1
   S-Dihydroorotate + Menaquinone 8 => Orotate + Menaquinol 8  (cytosol)
   Genes: AAV35_RS07450 and AAV35_RS07455

Fructose and mannose metabolism
1. ATP:D-fructose-1-phosphate 6-phosphotransferase (rxn01492_c0), EC 2.7.1.56
   ATP + D-fructose-1-phosphate <=> ADP + H+ + D-fructose-1,6-bisphosphate  (cytosol)
   Genes: AAV35_RS03585
2. D-Mannose 6-phosphate 1,6-phosphomutase (rxn01329_c0), EC 5.4.2.8
   D-mannose-6-phosphate <=> D-Mannose1-phosphate  (cytosol)
   Genes: AAV35_RS03175

poly(ribitol phosphate) wall teichoic acid biosynthesis I (B. subtilis)
1. UDP-N-acetyl-D-mannosamine:N-acetyl-beta-D-glucosaminyldiphosphoundecaprenol beta-1,4-N-acetylmannosaminyltransferase (rxn03852_c0), EC 2.4.1.187
   UDP-N-acetyl-D-mannosamine + Undecaprenyl diphospho N-acetyl-glucosamine <=> UDP + N-Acetyl-beta-D-mannosaminyl-1,4-N-acetyl-D- glucosaminyldiphosphoundecaprenol  (cytosol)
   Genes: AAV35_RS01970 and AAV35_RS02455

glycerol degradation I
1. glycerol transport in/out via diffusion reversible (rxn05581_c0)
   Glycerol [cytosol] <=> Glycerol [extracellular space]
   Genes: AAV35_RS01370

Butirosin and neomycin biosynthesis
1. FMNH2:NAD+ oxidoreductase (rxn03974_c0), EC 1.5.1.-, 1.5.1.29, 1.5.1.39
   NADH + FMN + 2 H+ => NAD + FMNH2  (cytosol)
   Genes: AAV35_RS12010 and AAV35_RS08465

Teichoic acid biosynthesis
1. trans-hexaprenyltranstransferase (rxn03891_c0), EC 2.5.1.-, 2.5.1.30
   Isopentenyldiphosphate + all-trans-Hexaprenyl diphosphate => PPi + H+ + all-trans-Heptaprenyl diphosphate  (cytosol)
   Genes: AAV35_RS06180 and AAV35_RS06190

superpathway of phospholipid biosynthesis I (bacteria)
1. acyl-CoA:sn-glycerol-3-phosphate 1-O-acyltransferase (rxn10204_c0), EC 2.3.1.15
   Glycerol-3-phosphate + strcoa => CoA + 1-octadecanoyl-sn-glycerol 3-phosphate  (cytosol)
   Genes: AAV35_RS06690 and AAV35_RS07325 and AAV35_RS07320

Carbon fixation in photosynthetic organisms
1. Sedoheptulose 1,7-bisphosphate D-glyceraldehyde-3-phosphate-lyase (rxn01334_c0), EC 4.1.2.-, 4.1.2.13
   Sedoheptulose 1,7-bisphosphate <=> Glycerone-phosphate + D-Erythrose4-phosphate  (cytosol)
   Genes: AAV35_RS00870
2. D-Fructose 6-phosphate:D-glyceraldehyde-3-phosphate glycolaldehyde transferase (rxn00785_c0), EC 2.2.1.1
   D-fructose-6-phosphate + Glyceraldehyde3-phosphate <=> D-Xylulose5-phosphate + D-Erythrose4-phosphate  (cytosol)
   Genes: AAV35_RS06765

Peptidoglycan Metabolism
1. Undecaprenyl-diphospho-N-acetylmuramoyl-(N-acetylglucosamine)- (rxn03406_c0), EC 6.3.1.2
   ATP + NH3 + Undecaprenyl-diphospho-N-acetylmuramoyl-(N-acetylglucosamine)-L-alanyl-D-glutamyl-L-lysyl-D-alanyl-D-alanine => ADP + Phosphate + H+ + Undecaprenyl-diphospho-N-acetylmuramoyl-(N-acetylglucosamine)-L-alanyl-D-glutaminyl-L-lysyl-D-alanyl-D-alanine  (cytosol)
   Genes: AAV35_RS06785

Pentose and glucuronate interconversions
1. UTP:alpha-D-glucose-1-phosphate uridylyltransferase (rxn00213_c0), EC 2.7.7.9
   UTP + Glucose-1-phosphate <=> PPi + UDP-glucose  (cytosol)
   Genes: AAV35_RS02440
2. L-Arabitol:NADP+ 1-oxidoreductase (rxn01291_c0), EC 1.1.1.21
   NADP + L-Lyxitol <=> NADPH + H+ + L-Arabinose  (cytosol)
   Genes: AAV35_RS09835 and AAV35_RS08705 and AAV35_RS12235

Transport, periplasmatic
1. Uridine permease (rxn05199_c0)
   H+ [extracellular space] + Uridine [extracellular space] <=> H+ [cytosol] + Uridine [cytosol]
   Genes: AAV35_RS00760 and AAV35_RS09855

Lipoic acid metabolism
1. ATP:lipoate adenylyltransferase (rxn07584_c0), EC 2.7.7.63
   ATP + Lipoate <=> PPi + Lipoyl-AMP  (cytosol)
   Genes: AAV35_RS09480 and AAV35_RS02115 and AAV35_RS09895

superoxide radicals degradation
1. Superoxide:superoxide oxidoreductase (rxn00206_c0), EC 1.15.1.1
   2 H+ + 2 O2- => O2 + H2O2  (cytosol)
   Genes: AAV35_RS05620

superpathway of chorismate metabolism
1. GTP 7,8-8,9-dihydrolase (rxn00299_c0), EC 3.5.4.16
   H2O + GTP => Formate + H+ + 7,8-Dihydroneopterin 3'-triphosphate  (cytosol)
   Genes: AAV35_RS06695
2. 1,4-dihydroxy-2-naphthoate octaprenyltransferase (rxn08333_c0), EC 2.5.1.74
   1-4-Dihydroxy-2-naphthoate + Farnesylfarnesylgeraniol => CO2 + PPi + 2-Demethylmenaquinol 8  (cytosol)

TCA cycle VII (acetate-producers)
1. FAD-dependent malate dehydrogenase (rxn08900_c0), EC 1.1.5.4, 1.1.99.16
   L-Malate + Ubiquinone-8 => Oxaloacetate + Ubiquinol-8  (cytosol)
   Genes: AAV35_RS09020 and AAV35_RS00865

Lysine degradation
1. 6-Amino-2-oxohexanoate cyclation (rxn02916_c0)
   2-Oxo-6-aminocaproate => H2O + H+ + delta1-Piperideine-2-carboxylate  (cytosol)
2. Butanoyl-CoA:(acceptor) 2,3-oxidoreductase (rxn00868_c0), EC 1.3.1.44, 1.3.8.1
   NADH + H+ + Crotonyl-CoA => NAD + Butyryl-CoA  (cytosol)
   Genes: AAV35_RS11690 and AAV35_RS02175 and AAV35_RS03675 and AAV35_RS02180 and AAV35_RS12140

rubber biosynthesis
1. Farnesyl diphosphate:Isopentenyl diphosphate farnesyl cistransferase (rxn03843_c0), EC 2.5.1.-
   Isopentenyldiphosphate + Farnesyldiphosphate => PPi + H+ + trans,trans,cis-Geranylgeranyl diphosphate  (cytosol)
   Genes: AAV35_RS07015

Alanine and Aspartate Metabolism
1. D-Amino acid dehydrogenase (rxn08291_c0), EC 1.4.99.1
   H2O + FAD + H+ + D-Alanine <=> NH3 + Pyruvate + FADH2  (cytosol)
   Genes: AAV35_RS12295

glycerol degradation V
1. Phosphoenolpyruvate:glycerone phosphotransferase (rxn00745_c0), EC 2.7.1.121
   Phosphoenolpyruvate + Glycerone <=> Pyruvate + Glycerone-phosphate  (cytosol)
   Genes: AAV35_RS12390 or AAV35_RS12390 or AAV35_RS12395 or AAV35_RS12400

Glutathione metabolism
1. L-cysteinylglycine dipeptidase (rxn00650_c0), EC 3.4.11.1, 3.4.11.2, 3.4.11.23
   H2O + Cys-Gly <=> Glycine + L-Cysteine  (cytosol)
   Genes: AAV35_RS09755 or AAV35_RS05755
2. glutathione gamma-glutamylaminopeptidase (rxn00350_c0), EC 2.3.2.2, 3.4.19.13
   L-Glutamate + Cys-Gly => H2O + GSH  (cytosol)

Phenylalanine metabolism
1. (S)-3-hydroxyacyl-CoA:NAD+ oxidoreductase (rxn04750_c0), EC 1.1.1.157, 1.1.1.35
   NAD + 4 H+ + (3S)-3-Hydroxyadipyl-CoA <=> NADH + 3-Oxoadipyl-CoA  (cytosol)
   Genes: AAV35_RS03665 and AAV35_RS11075 and AAV35_RS11080 and AAV35_RS11695
2. L-Phenylalanine:2-oxoglutarate aminotransferase (rxn00493_c0), EC 2.6.1.1, 2.6.1.5, 2.6.1.57
   2-Oxoglutarate + L-Phenylalanine <=> L-Glutamate + Phenylpyruvate  (cytosol)
   Genes: AAV35_RS06215

heterolactic fermentation
1. rxn11040 (rxn11040_c0), EC 1.1.1.343, 1.1.1.44
   NAD + 6-Phospho-D-gluconate <=> NADH + CO2 + D-Ribulose5-phosphate  (cytosol)
   Genes: AAV35_RS08160

ATP biosynthesis
1. F(1)-ATPase (rxn10042_c0), EC 3.6.3.14, 7.1.2.2
   ADP [cytosol] + Phosphate [cytosol] + 4 H+ [extracellular space] <=> H2O [cytosol] + ATP [cytosol] + 3 H+ [cytosol]
   Genes: AAV35_RS02325 and AAV35_RS02310 and AAV35_RS02280 and AAV35_RS02320 and AAV35_RS02305 and AAV35_RS02315

Nitrogen metabolism
1. nitric oxide, NAD(P)H2:oxygen oxidoreductase (rxn03990_c0), EC 1.14.12.17
   NADH + 2 O2 + 2 NO <=> NAD + H+ + 2 Nitrate  (cytosol)
   Genes: AAV35_RS02945
2. nitric oxide, NADPH2:oxygen oxidoreductase (rxn03991_c0), EC 1.14.12.17
   NADPH + 2 O2 + 2 NO <=> NADP + H+ + 2 Nitrate  (cytosol)
   Genes: AAV35_RS02945

aerobic respiration I (cytochrome c)
1. dihydronicotinamide adenine dinucleotide-coenzyme Q reductase (rxn08975_c0), EC 1.6.5.2, 1.6.5.3, 1.6.5.9
   NADH + H+ + Ubiquinone-8 => NAD + Ubiquinol-8  (cytosol)
   Genes: AAV35_RS12025 and AAV35_RS10465 and AAV35_RS04000
2. fumarate reductase complex (i.e. FRD, involved in anaerobic respiration, repressed in aerobic respiration) (rxn09272_c0), EC 1.3.5.1, 1.3.99.1
   Succinate + Ubiquinone-8 <=> Fumarate + Ubiquinol-8  (cytosol)
   Genes: AAV35_RS04930 or (AAV35_RS10410 and AAV35_RS04925) or (AAV35_RS04930 and AAV35_RS04935)

ophiobolin F biosynthesis
1. geranylgeranyl-diphosphate:isopentenyl-diphosphate transtransferase (rxn05287_c0), EC 2.5.1.81
   Isopentenyldiphosphate + Geranylgeranyl diphosphate => PPi + H+ + pendp  (cytosol)
   Genes: AAV35_RS06190 or AAV35_RS06180

enterobacterial common antigen biosynthesis
1. UDP-N-acetyl-D-glucosamine:undecaprenyl-phosphate N-acetyl-D-glucosamine phosphotransferase (rxn08040_c0), EC 2.7.8.33
   UDP-N-acetylglucosamine + Undecaprenylphosphate <=> UMP + Undecaprenyl diphospho N-acetyl-glucosamine  (cytosol)
   Genes: AAV35_RS03205

Quinone Biosynthesis
1. PPTT (rxn03892_c0), EC 2.5.1.-, 2.5.1.33
   Isopentenyldiphosphate + pendp => PPi + H+ + all-trans-Hexaprenyl diphosphate  (cytosol)
   Genes: AAV35_RS06190 or AAV35_RS06180

pyruvate to cytochrome bo oxidase electron transfer
1. pyruvic (cytochrome b1) dehydrogenase (rxn09167_c0), EC 1.2.2.2, 1.2.5.1
   H2O + Pyruvate + Ubiquinone-8 => CO2 + Acetate + Ubiquinol-8  (cytosol)
   Genes: AAV35_RS09075

long-chain fatty acid activation
1. acyl-coenzyme A ligase (rxn09449_c0), EC 6.2.1.3
   ATP + CoA + ocdca => PPi + AMP + H+ + strcoa  (cytosol)
   Genes: AAV35_RS11170 and AAV35_RS01540 and AAV35_RS02995 and AAV35_RS04885 and AAV35_RS11700 and AAV35_RS11680 and AAV35_RS08340 and AAV35_RS09465 and AAV35_RS08665
2. acyl-coenzyme A ligase (rxn05736_c0), EC 6.2.1.3
   ATP + CoA + Myristic acid => PPi + AMP + H+ + Myristoyl-CoA  (cytosol)
   Genes: AAV35_RS08665 and AAV35_RS11170 and AAV35_RS01540 and AAV35_RS02995 and AAV35_RS04885 and AAV35_RS11700 and AAV35_RS08340 and AAV35_RS09465 and AAV35_RS11680

Methionine and cysteine metabolism
1. O-Succinyl-L-homoserine succinate-lyase (adding cysteine) (rxn01816_c0), EC 2.5.1.48
   Succinate + H+ + Cystathionine <=> L-Cysteine + O-Succinyl-L-homoserine  (cytosol)
   Genes: AAV35_RS07950 and AAV35_RS09550

Biotin metabolism
1. 7,8-Diaminononanoate:carbon-dioxide cyclo-ligase (rxn02277_c0), EC 6.3.3.3
   ATP + CO2 + 7-8-Diaminononanoate => ADP + Phosphate + 3 H+ + Dethiobiotin  (cytosol)
   Genes: AAV35_RS01090

Valine, leucine, and isoleucine metabolism
1. 3-Hydroxy-2-methylpropanoate:NAD+ oxidoreductase (rxn01480_c0), EC 1.1.1.31
   NAD + 3-Hydroxyisobutyrate <=> NADH + H+ + 3-Oxo-2-methylpropanoate  (cytosol)
   Genes: AAV35_RS03665 and AAV35_RS11075 and AAV35_RS11080 and AAV35_RS11695

Carbon fixation pathways in prokaryotes
1. Succinate:(acceptor) oxidoreductase (rxn00288_c0), EC 1.3.99.1
   Fumarate + FADH2 => FAD + Succinate + H+  (cytosol)
   Genes: (AAV35_RS04925 and AAV35_RS04930 and AAV35_RS04935) or AAV35_RS10410

superpathway of cytosolic glycolysis (plants), pyruvate dehydrogenase and TCA cycle
1. 2-Oxoglutarate dehydrogenase complex (rxn08094_c0), EC 1.2.1.M9, 1.2.4.2, 1.8.1.4
   NAD + CoA + 2-Oxoglutarate <=> NADH + CO2 + Succinyl-CoA  (cytosol)
   Genes: AAV35_RS09890 or AAV35_RS09885

Channel-type facilitator
1. potassium transport out via proton antiport (rxn05596_c0), EC 2.A.37.-.-
   H+ [extracellular space] + K+ [cytosol] <=> H+ [cytosol] + K+ [extracellular space]
   Genes: (AAV35_RS07925 and AAV35_RS11335) or (AAV35_RS11330 and AAV35_RS07815)

Nucleotide Metabolism
1. adenylate kinase (Inorganic triphosphate) (rxn10052_c0)
   AMP + Triphosphate <=> ADP + PPi  (cytosol)
   Genes: AAV35_RS13080

arsenic detoxification (mammals)
1. arsenite transporter via uniport (rxn05507_c0)
   Arsenite [cytosol] <=> Arsenite [extracellular space]
   Genes: AAV35_RS12355

Aminobenzoate degradation
1. 4-Nitrophenyl phosphate phosphohydrolase (rxn02166_c0), EC 3.1.3.1, 3.1.3.2, 3.1.3.41
   H2O + 4-Nitrophenyl phosphate => Phosphate + PNP  (cytosol)
   Genes: AAV35_RS00745

superpathway of histidine, purine, and pyrimidine biosynthesis
1. (S)-dihydroorotate:quinone oxidoreductase (rxn08335_c0), EC 1.3.3.1, 1.3.5.2
   S-Dihydroorotate + Ubiquinone-8 => Orotate + Ubiquinol-8  (cytosol)
   Genes: AAV35_RS07450 and AAV35_RS07455

Transport, Outer Membrane Porin
1. Potassium uptake (rxn05206_c0), EC 1.A.1.-.-
   K+ [extracellular space] <=> K+ [cytosol]
   Genes: AAV35_RS00130 and AAV35_RS07840

sedoheptulose bisphosphate bypass
1. ATP:Sedoheptulose 7-phosphate 1-phosphotransferase (rxn01343_c0), EC 2.7.1.11
   ATP + Sedoheptulose7-phosphate <=> ADP + H+ + Sedoheptulose 1,7-bisphosphate  (cytosol)
   Genes: AAV35_RS04710

pentose phosphate pathway (oxidative branch) I
1. D-glucose-6-phosphate:NADP+ 1-oxidoreductase (rxn00604_c0), EC 1.1.1.363, 1.1.1.49
   NADP + D-glucose-6-phosphate <=> NADPH + H+ + 6-phospho-D-glucono-1-5-lactone  (cytosol)
   Genes: AAV35_RS08825

Fatty acid activation
1. fatty-acid--CoA ligase (octadecenoate) (rxn09448_c0)
   ATP + CoA + octadecenoate <=> PPi + AMP + Octadecenoyl-CoA  (cytosol)
   Genes: AAV35_RS11170 and AAV35_RS01540 and AAV35_RS02995 and AAV35_RS04885 and AAV35_RS11700 and AAV35_RS11680 and AAV35_RS08340 and AAV35_RS09465 and AAV35_RS08665

L-lysine biosynthesis I
1. L-Aspartate-4-semialdehyde hydro-lyase (adding pyruvate and cyclizing) (rxn01644_c0), EC 4.2.1.52
   Pyruvate + L-Aspartate4-semialdehyde => 2 H2O + H+ + Dihydrodipicolinate  (cytosol)

trehalose biosynthesis I
1. UDPglucose:D-glucose-6-phosphate 1-alpha-D-glucosyltransferase (rxn00605_c0), EC 2.4.1.15
   UDP + Trehalose 6-phosphate => UDP-glucose + D-glucose-6-phosphate  (cytosol)